Pathway: Sulfur cycle - Allomeiothermus silvanus
KEGG pathway msv01320
Organism: Allomeiothermus silvanus (Prokaryotes > Bacteria > Deinococcota > Allomeiothermus)
Projected from a reference pathway through KEGG orthologs, so not all of it need apply to this organism.
Class: Pathway map

Assimilatory sulfate reduction, sulfate => H2S (module M00176, complete in this genome)
(1) Sulfate => Adenylyl sulfate. ATP + Sulfate <=> Diphosphate + Adenylyl sulfate (R00529, EC 2.7.7.4). Catalysed by sulfate adenylyltransferase: Mesil_3316.
(2) Adenylyl sulfate => 3'-Phosphoadenylyl sulfate. ATP + Adenylyl sulfate <=> ADP + 3'-Phosphoadenylyl sulfate (R00509, EC 2.7.1.25). Catalysed by adenylylsulfate kinase: Mesil_3318.
(3) 3'-Phosphoadenylyl sulfate => Sulfite. Thioredoxin + 3'-Phosphoadenylyl sulfate <=> Thioredoxin disulfide + Sulfite + Adenosine 3',5'-bisphosphate (R02021, EC 1.8.4.8). Catalysed by phosphoadenosine phosphosulfate reductase: Mesil_3317.
(4) Sulfite => Hydrogen sulfide. Hydrogen sulfide + 6 Oxidized ferredoxin + 3 H2O <=> Sulfite + 6 Reduced ferredoxin + 6 H+ (R00859, EC 1.8.7.1). Catalysed by sulfite reductase (ferredoxin): Mesil_3309.

Further reactions
  Thiosulfate => Sulfate. Thiosulfate + 5 H2O + 8 Ferricytochrome c <=> 2 Sulfate + 8 Ferrocytochrome c + 10 H+ (R10151). Catalysed by L-cysteine S-thiosulfotransferase: Mesil_3449, Mesil_3453; L-cysteine S-thiosulfotransferase: Mesil_3450, Mesil_3452; S-sulfosulfanyl-L-cysteine sulfohydrolase: Mesil_3451; sulfane dehydrogenase subunit SoxC: Mesil_3202, Mesil_3445; sulfur-oxidizing protein SoxY: Mesil_3455; sulfur-oxidizing protein SoxZ: Mesil_3454; S-disulfanyl-L-cysteine oxidoreductase SoxD: Mesil_3203, Mesil_3444.
  Hydrogen sulfide => L-Cysteine. O-Acetyl-L-serine + Hydrogen sulfide <=> L-Cysteine + Acetate (R00897, EC 2.5.1.47). Catalysed by cysteine synthase: Mesil_1087.

Modules complete in this genome
  Assimilatory sulfate reduction, sulfate => H2S (M00176)
  Sulfur oxidation, SOX system, thiosulfate => sulfate (M00595)
